R_intestinalis_L182 (cumbof/muODE): adenosine deoxyribonucleotides de novo biosynthesis II
Organism: an organism or community that the file does not name
16 reactions and 2 genes.

1. ATP:2'-deoxy-5-hydroxymethylcytidine-5'-diphosphate phosphotransferase (rxn00107_c0), EC 2.7.4.6
   ATP + 2'-Deoxy-5-hydroxymethylcytidine-5'-diphosphate <=> ADP + 2'-Deoxy-5-hydroxymethylcytidine-5'-triphosphate  (cytosol)
   Genes: LR027880_1_3524

2. ATP:UDP phosphotransferase (rxn00117_c0), EC 2.7.4.6
   ATP + UDP <=> ADP + UTP  (cytosol)
   Genes: LR027880_1_3524

3. Anaerobic Uridine desoxribonucleotide-triphosphate reductase (rxn90016_c0), EC 1.1.98.6
   H+ + UTP + Formate => H2O + CO2 + dUTP  (cytosol)
   Genes: LR027880_1_1346

4. ATP:dUDP phosphotransferase (rxn01678_c0), EC 2.7.4.6
   ATP + dUDP <=> ADP + dUTP  (cytosol)
   Genes: LR027880_1_3524

5. ATP:GDP phosphotransferase (rxn00237_c0), EC 2.7.4.6
   ATP + GDP <=> ADP + GTP  (cytosol)
   Genes: LR027880_1_3524

6. ATP:nucleoside-diphosphate phosphotransferase (rxn00238_c0), EC 2.7.4.6
   ATP + NDP <=> ADP + NTP  (cytosol)
   Genes: LR027880_1_3524

7. ATP:CDP phosphotransferase (rxn00409_c0), EC 2.7.4.6
   ATP + CDP <=> ADP + CTP  (cytosol)
   Genes: LR027880_1_3524

8. Anaerobic Cytosine desoxribonucleotide-triphosphate reductase (rxn90014_c0), EC 1.1.98.6
   H+ + Formate + CTP => H2O + CO2 + dCTP  (cytosol)
   Genes: LR027880_1_1346

9. ATP:dCDP phosphotransferase (rxn01673_c0), EC 2.7.4.6
   ATP + dCDP <=> ADP + dCTP  (cytosol)
   Genes: LR027880_1_3524

10. ATP:IDP phosphotransferase (rxn00515_c0), EC 2.7.4.6
   ATP + IDP <=> ADP + ITP  (cytosol)
   Genes: LR027880_1_3524

11. ATP:dADP phosphotransferase (rxn00839_c0), EC 2.7.4.6
   ATP + dADP <=> ADP + dATP  (cytosol)
   Genes: LR027880_1_3524

12. ATP:dGDP phosphotransferase (rxn01353_c0), EC 2.7.4.6
   ATP + dGDP <=> ADP + dGTP  (cytosol)
   Genes: LR027880_1_3524

13. ATP:dTDP phosphotransferase (rxn01512_c0), EC 2.7.4.6
   ATP + dTDP <=> ADP + TTP  (cytosol)
   Genes: LR027880_1_3524

14. ATP:dIDP phosphotransferase (rxn02517_c0), EC 2.7.4.6
   ATP + dIDP <=> ADP + dITP  (cytosol)
   Genes: LR027880_1_3524

15. Anaerobic Adenosine desoxribonucleotide-triphosphate reductase (rxn90013_c0), EC 1.1.98.6
   H+ + ATP + Formate => H2O + CO2 + dATP  (cytosol)
   Genes: LR027880_1_1346

16. Anaerobic Guanine desoxribonucleotide-triphosphate reductase (rxn90015_c0), EC 1.1.98.6
   H+ + Formate + GTP => H2O + CO2 + dGTP  (cytosol)
   Genes: LR027880_1_1346